A KEGG organism pathway
Organism: Arthrobacter sp. 24S4-2 (Prokaryotes > Bacteria > Actinomycetota > Arthrobacter)
Derived from the reference map by orthology, which does not show that the pathway is active here.
Only part of this genome's gene assignments is listed here.

Reaction sequence 1 (genes listed for only part of it)
1) Acetyl-CoA + Oxaloacetate <=> Citrate. Citrate + CoA <=> Acetyl-CoA + H2O + Oxaloacetate (R00351, EC 2.3.3.1, 2.3.3.5). Catalysed by citrate synthase: FCN77_18035; 2-methylcitrate synthase: FCN77_08590.
2) Citrate <=> cis-Aconitate. Reaction R01325.
3) cis-Aconitate <=> Isocitrate. Reaction R01900.
4) Isocitrate => Glyoxylate. Isocitrate <=> Succinate + Glyoxylate (R00479, EC 4.1.3.1). Catalysed by isocitrate/methylisocitrate lyase: aceA (FCN77_03345).
5) Acetyl-CoA + Glyoxylate <=> (S)-Malate. (S)-Malate + CoA <=> Acetyl-CoA + H2O + Glyoxylate (R00472, EC 2.3.3.9). Catalysed by malate synthase: FCN77_03340.
6) (S)-Malate <=> Oxaloacetate. Reaction R00342.

Further reactions
Propanoyl-CoA => (S)-Methylmalonyl-CoA. ATP + Propanoyl-CoA + HCO3- <=> ADP + Orthophosphate + (S)-Methylmalonyl-CoA (R01859, EC 6.4.1.3). Catalysed by acetyl-CoA/propionyl-CoA/long-chain acyl-CoA carboxylase, biotin carboxylase, biotin carboxyl carrier protein: FCN77_00510.
Glycolate + Oxygen <=> Glyoxylate + Hydrogen peroxide (R00475, EC 1.1.3.15). Catalysed by glycolate dehydrogenase FAD-linked subunit: FCN77_04180.
Glyoxylate + L-Glutamate => 2-Oxoglutarate + Glycine. Glycine + 2-Oxoglutarate <=> Glyoxylate + L-Glutamate (R00372, EC 2.6.1.-). Catalysed by 2-aminoadipate transaminase: FCN77_25070.
Glyoxylate => Glycine. L-Alanine + Glyoxylate <=> Pyruvate + Glycine (R00369, EC 2.6.1.-). Catalysed by 2-aminoadipate transaminase: FCN77_25070.
Glycine => L-Serine. 5,10-Methylenetetrahydrofolate + Glycine + H2O <=> Tetrahydrofolate + L-Serine (R00945, EC 2.1.2.1). Catalysed by glycine hydroxymethyltransferase: FCN77_22565.
Glycine => Ammonia. Glycine + Tetrahydrofolate + NAD+ <=> 5,10-Methylenetetrahydrofolate + Ammonia + CO2 + NADH + H+ (R01221, EC 1.4.1.27). Catalysed by glycine cleavage system P protein (glycine dehydrogenase): gcvP (FCN77_04300), gcvP (FCN77_22580); dihydrolipoyl dehydrogenase: lpdA (FCN77_09025); glycine cleavage system T protein (aminomethyltransferase): gcvT (FCN77_04305), gcvT (FCN77_22575); glycine cleavage system H protein: gcvH (FCN77_04310), gcvH (FCN77_08680), gcvH (FCN77_22570).
Glyoxylate => 2-Hydroxy-3-oxopropanoate. 2 Glyoxylate <=> 2-Hydroxy-3-oxopropanoate + CO2 (R00013, EC 4.1.1.47). Catalysed by tartronate-semialdehyde synthase: gcl (FCN77_22850).
Glycolate => Glyoxylate. Glycolate + Acceptor <=> Glyoxylate + Reduced acceptor (R00476, EC 1.1.99.14). Catalysed by glycolate dehydrogenase FAD-linked subunit: FCN77_04180.
Hydroxypyruvate <=> 2-Hydroxy-3-oxopropanoate (R01394, EC 5.3.1.22). Catalysed by hydroxypyruvate isomerase: FCN77_22840.
D-Glycerate => 2-Phospho-D-glycerate. D-Glycerate + ATP <=> 2-Phospho-D-glycerate + ADP (R08572, EC 2.7.1.165). Catalysed by glycerate 2-kinase: FCN77_00655.
Acetate => Acetyl-CoA. ATP + Acetate + CoA <=> AMP + Diphosphate + Acetyl-CoA (R00235, EC 6.2.1.1). Catalysed by acetyl-CoA synthetase: acs (FCN77_21355).
4-Hydroxy-2-oxoglutarate <=> Pyruvate + Glyoxylate (R00470, EC 4.1.3.42). Catalysed by 2-dehydro-3-deoxyphosphogluconate aldolase / (4S)-4-hydroxy-2-oxoglutarate aldolase: eda (FCN77_12450), eda (FCN77_23040).
N-Formylderivatives => Formate. 10-Formyltetrahydrofolate + H2O <=> Formate + Tetrahydrofolate (R00944, EC 3.5.1.10). Catalysed by formyltetrahydrofolate deformylase: purU (FCN77_06515), purU (FCN77_22890), purU (FCN77_23410).

The pathway described above: Glyoxylate and dicarboxylate metabolism - Arthrobacter sp. 24S4-2
KEGG pathway artz00630
Class: Metabolism > Carbohydrate metabolism

Modules complete in this genome
Glycine cleavage system (M00621)
